One subsystem of 1095772.3 (emmamglass/ProbioticsAndWomensHealth), a genome-scale metabolic model of Timonella senegalensis JC301: 10 reactions and 9 genes.
The model file names no subsystems; reactions are grouped by the subsystem or pathway that their identifiers have in BiGG, VMH, KEGG or MetaCyc, so a group may be only a fragment of its pathway.
The model names genes by KEGG entries, such as sanw:G7063_10595. These are probably homologs, not this organism's own genes.

1. primary_alcohol:NAD+ oxidoreductase, EC 1.1.1.1, 1.1.1.71
   1-Alcohol + NAD ⇌ RCHO + NADH + H+  (cytosol)
   Genes: sanw:G7063_10595 or std:SPPN_10495

2. Aldehyde:NAD+ oxidoreductase, EC 1.2.1.3, 1.2.1.5
   H2O + NAD + RCHO ⇌ Fatty acid + NADH + 2 H+  (cytosol)
   Genes: nal:B005_4874

3. Butanoyl-CoA:oxygen 2-oxidoreductase, EC 1.3.3.6, 1.3.8.1, 1.3.99.-
   FAD + Butyryl-CoA ⇌ Crotonyl-CoA + FADH2  (cytosol)
   Genes: fnu:FN1424 or cdo:CDOO_09020 or jde:Jden_2376

4. Probable Enoyl-Coa Hydratase/Isomerase, EC 4.2.1.-, 4.2.1.17, 4.2.1.55
   Crotonyl-CoA + H2O ⇌ (S)-3-Hydroxybutyryl-CoA  (cytosol)
   Genes: dex:HWD60_13890 or pcv:BCS7_14395

5. (S)-3-Hydroxybutanoyl-CoA 3-epimerase, EC 5.1.2.3
   (S)-3-Hydroxybutyryl-CoA ⇌ (R)-3-Hydroxybutanoyl-CoA  (cytosol)
   Genes: pcv:BCS7_14395

6. Long-Chain-3-Hydroxyacyl-Coa Dehydrogenase, EC 1.1.1.211, 1.1.1.35
   NAD + (S)-3-Hydroxybutyryl-CoA ⇌ NADH + H+ + Acetoacetyl-CoA  (cytosol)
   Genes: pcv:BCS7_14395

7. Acetyl-Coa C-Acyltransferase, Putative / 3-Ketoacyl-Coa Thiolase, Putative, EC 2.3.1.9
   2 Acetyl-CoA ⇌ Acetoacetyl-CoA + CoA  (cytosol)
   Genes: ido:I598_2044

8. Lauroyl-CoA:(acceptor) 2,3-oxidoreductase, EC 1.3.3.6, 1.3.99.-, 1.3.99.13
   FADH2 + (2E)-Dodecenoyl-CoA → Lauroyl-CoA + FAD  (cytosol)
   Genes: cdo:CDOO_09020 or jde:Jden_2376

9. Octanoyl-CoA:oxygen 2-oxidoreductase, EC 1.3.3.6, 1.3.99.-, 1.3.99.13
   FADH2 + (2E)-Octenoyl-CoA → Octanoyl-CoA + FAD  (cytosol)
   Genes: cdo:CDOO_09020 or jde:Jden_2376

10. Decanoyl-CoA:(acceptor) 2,3-oxidoreductase, EC 1.3.3.6, 1.3.99.-, 1.3.99.13
   FADH2 + (2E)-Decenoyl-CoA → Decanoyl-CoA + FAD  (cytosol)
   Genes: cdo:CDOO_09020 or jde:Jden_2376

Genes: dex:HWD60_13890, pcv:BCS7_14395, sanw:G7063_10595, std:SPPN_10495, nal:B005_4874, fnu:FN1424, cdo:CDOO_09020, jde:Jden_2376, ido:I598_2044

Subsystem: Fatty Acid Degradation